Folate biosynthesis in Bifidobacterium psychraerophilum
Subsystem of 218140.0 (lanl/friendlyNets), a genome-scale metabolic model of Bifidobacterium psychraerophilum. It holds 4 reactions and 3 genes.
The model file names no subsystems; reactions are grouped by the subsystem or pathway that their identifiers have in BiGG, VMH, KEGG or MetaCyc, so a group may be only a fragment of its pathway.

1. 2-Amino-4-hydroxy-6-(erythro-1,2,3-trihydroxypropyl) dihydropteridine triphosphate hydrolase (rxn03174_c0), EC 3.5.4.16
   2,5-Diamino-6-(5'-triphosphoryl-3',4'-trihydroxy-2'-oxopentyl)- amino-4-oxopyrimidine → 7,8-Dihydroneopterin 3'-triphosphate + H2O  (cytosol)
   Genes: KFI81288.1

2. 4-amino-4-deoxychorismate pyruvate-lyase (rxn03841_c0), EC 4.1.3.38
   ADC → ABEE + Pyruvate + H+  (cytosol)
   Genes: KFI81353.1

3. 7,8-dihydropteroate:L-glutamate ligase (ADP-forming) (rxn01603_c0), EC 6.3.2.12, 6.3.2.17
   Dihydropteroate + ATP + L-Glutamate → ADP + Phosphate + H+ + Dihydrofolate  (cytosol)
   Genes: KFI81497.1 and KFI81497.1

4. Tetrahydrofolate:L-glutamate gamma-ligase (ADP-forming) (rxn00689_c0), EC 6.3.2.17
   ATP + L-Glutamate + Tetrahydrofolate → THF-L-glutamate + ADP + Phosphate + H+  (cytosol)
   Genes: KFI81497.1